# Methane metabolism - Pseudomonas sp. DY-1
KEGG pathway psdy00680
Organism: Pseudomonas sp. DY-1 (Prokaryotes > Bacteria > other Gammaproteobacteria > Pseudomonas)
Genes are placed on KEGG's reference pathway by orthology. The organism may not use every step.
Only part of this genome's gene assignments is listed here.
Class: Metabolism > Energy metabolism

Serine biosynthesis, glycerate-3P => serine (module M00020, partly present):
1) 3-Phospho-D-glycerate => 3-Phosphonooxypyruvate. Reaction R01513.
2) 3-Phosphonooxypyruvate => O-Phospho-L-serine. O-Phospho-L-serine + 2-Oxoglutarate <=> 3-Phosphonooxypyruvate + L-Glutamate (R04173, EC 2.6.1.52). Catalysed by phosphoserine aminotransferase: serC (D6Z43_01820).
3) O-Phospho-L-serine => L-Serine. O-Phospho-L-serine + H2O <=> L-Serine + Orthophosphate (R00582, EC 3.1.3.3). Catalysed by phosphoserine phosphatase: serB (D6Z43_22430); phosphoserine / homoserine phosphotransferase: thrH (D6Z43_08130).

Further reactions:
- Hydroxypyruvate => D-Glycerate. D-Glycerate + NAD+ <=> Hydroxypyruvate + NADH + H+ (R01388, EC 1.1.1.29). Catalysed by glycerate dehydrogenase: D6Z43_24800.
- Formaldehyde => Formate. Formaldehyde + NAD+ + H2O <=> Formate + NADH + H+ (R00604, EC 1.2.1.46). Catalysed by glutathione-independent formaldehyde dehydrogenase: fdhA (D6Z43_17925).
- S-Formylglutathione => Formate. S-Formylglutathione + H2O <=> Formate + Glutathione (R00527, EC 3.1.2.12). Catalysed by S-formylglutathione hydrolase: fghA (D6Z43_26100).
